Peptidoglycan biosynthesis - Moraxella catarrhalis 25240
KEGG pathway mcs00550
Organism: Moraxella catarrhalis 25240 (Prokaryotes > Bacteria > other Gammaproteobacteria > Moraxella)
Genes are placed on KEGG's reference pathway by orthology. The organism may not use every step.
Class: Metabolism > Glycan biosynthesis and metabolism

[Reactions]
- UDP-N-acetyl-alpha-D-glucosamine => UDP-N-acetyl-3-(1-carboxyvinyl)-D-glucosamine. Phosphoenolpyruvate + UDP-N-acetyl-alpha-D-glucosamine <=> UDP-N-acetyl-3-(1-carboxyvinyl)-D-glucosamine + Orthophosphate (R00660, EC 2.5.1.7). Catalysed by UDP-N-acetylglucosamine 1-carboxyvinyltransferase: murA (DR90_211).
- UDP-N-acetyl-3-(1-carboxyvinyl)-D-glucosamine => UDP-N-acetylmuramate. UDP-N-acetylmuramate + NAD+ <=> UDP-N-acetyl-3-(1-carboxyvinyl)-D-glucosamine + NADH + H+ (R03191, EC 1.3.1.98). Catalysed by UDP-N-acetylmuramate dehydrogenase: murB (DR90_1211).
- UDP-N-acetylmuramate => UDP-N-acetylmuramoyl-L-alanine. ATP + UDP-N-acetylmuramate + L-Alanine <=> ADP + Orthophosphate + UDP-N-acetylmuramoyl-L-alanine (R03193, EC 6.3.2.8). Catalysed by UDP-N-acetylmuramate--alanine ligase: murC (DR90_1622).
- UDP-N-acetylmuramoyl-L-alanine => UDP-N-acetylmuramoyl-L-alanyl-D-glutamate. ATP + UDP-N-acetylmuramoyl-L-alanine + D-Glutamate <=> ADP + Orthophosphate + UDP-N-acetylmuramoyl-L-alanyl-D-glutamate (R02783, EC 6.3.2.9). Catalysed by UDP-N-acetylmuramoylalanine--D-glutamate ligase: murD (DR90_404).
- UDP-N-acetylmuramoyl-L-alanyl-gamma-D-glutamyl-L-lysine + D-Alanyl-D-alanine => UDPMurNAc(oyl-L-Ala-D-gamma-Glu-L-Lys-D-Ala-D-Ala). ATP + UDP-N-acetylmuramoyl-L-alanyl-gamma-D-glutamyl-L-lysine + D-Alanyl-D-alanine <=> ADP + Orthophosphate + UDPMurNAc(oyl-L-Ala-D-gamma-Glu-L-Lys-D-Ala-D-Ala) (R04573, EC 6.3.2.10). Catalysed by UDP-N-acetylmuramoyl-tripeptide--D-alanyl-D-alanine ligase: murF (DR90_189).
- UDPMurNAc(oyl-L-Ala-D-gamma-Glu-L-Lys-D-Ala-D-Ala) + di-trans,poly-cis-Undecaprenyl phosphate => MurAc(oyl-L-Ala-D-gamma-Glu-L-Lys-D-Ala-D-Ala)-diphospho-undecaprenol. UDPMurNAc(oyl-L-Ala-D-gamma-Glu-L-Lys-D-Ala-D-Ala) + di-trans,poly-cis-Undecaprenyl phosphate <=> UMP + MurAc(oyl-L-Ala-D-gamma-Glu-L-Lys-D-Ala-D-Ala)-diphospho-undecaprenol (R05629, EC 2.7.8.13). Catalysed by phospho-N-acetylmuramoyl-pentapeptide-transferase: mraY (DR90_190).
- MurAc(oyl-L-Ala-D-gamma-Glu-L-Lys-D-Ala-D-Ala)-diphospho-undecaprenol => Undecaprenyl-diphospho-N-acetylmuramoyl-(N-acetylglucosamine)-L-alanyl-gamma-D-glutamyl-L-lysyl-D-alanyl-D-alanine. MurAc(oyl-L-Ala-D-gamma-Glu-L-Lys-D-Ala-D-Ala)-diphospho-undecaprenol + UDP-N-acetyl-alpha-D-glucosamine <=> Undecaprenyl-diphospho-N-acetylmuramoyl-(N-acetylglucosamine)-L-alanyl-gamma-D-glutamyl-L-lysyl-D-alanyl-D-alanine + UDP (R05662, EC 2.4.1.227). Catalysed by UDP-N-acetylglucosamine--N-acetylmuramyl-(pentapeptide) pyrophosphoryl-undecaprenol N-acetylglucosamine transferase: murG (DR90_1624).
- UDP-N-acetylmuramoyl-L-alanyl-D-glutamate => UDP-N-acetylmuramoyl-L-alanyl-gamma-D-glutamyl-meso-2,6-diaminopimelate. ATP + UDP-N-acetylmuramoyl-L-alanyl-D-glutamate + meso-2,6-Diaminoheptanedioate <=> ADP + Orthophosphate + UDP-N-acetylmuramoyl-L-alanyl-gamma-D-glutamyl-meso-2,6-diaminopimelate (R02788, EC 6.3.2.13). Catalysed by UDP-N-acetylmuramoyl-L-alanyl-D-glutamate--2,6-diaminopimelate ligase: murE (DR90_188).
- UDP-N-acetylmuramoyl-L-alanyl-gamma-D-glutamyl-meso-2,6-diaminopimelate + D-Alanyl-D-alanine => UDP-N-acetylmuramoyl-L-alanyl-D-glutamyl-6-carboxy-L-lysyl-D-alanyl-D-alanine. ATP + UDP-N-acetylmuramoyl-L-alanyl-gamma-D-glutamyl-meso-2,6-diaminopimelate + D-Alanyl-D-alanine <=> ADP + Orthophosphate + UDP-N-acetylmuramoyl-L-alanyl-D-glutamyl-6-carboxy-L-lysyl-D-alanyl-D-alanine (R04617, EC 6.3.2.10). Catalysed by UDP-N-acetylmuramoyl-tripeptide--D-alanyl-D-alanine ligase: murF.
- UDP-N-acetylmuramoyl-L-alanyl-D-glutamyl-6-carboxy-L-lysyl-D-alanyl-D-alanine + di-trans,poly-cis-Undecaprenyl phosphate => Undecaprenyl-diphospho-N-acetylmuramoyl-L-alanyl-D-glutamyl-meso-2,6-diaminopimeloyl-D-alanyl-D-alanine. UDP-N-acetylmuramoyl-L-alanyl-D-glutamyl-6-carboxy-L-lysyl-D-alanyl-D-alanine + di-trans,poly-cis-Undecaprenyl phosphate <=> UMP + Undecaprenyl-diphospho-N-acetylmuramoyl-L-alanyl-D-glutamyl-meso-2,6-diaminopimeloyl-D-alanyl-D-alanine (R05630, EC 2.7.8.13). Catalysed by phospho-N-acetylmuramoyl-pentapeptide-transferase: mraY.
- Undecaprenyl-diphospho-N-acetylmuramoyl-L-alanyl-D-glutamyl-meso-2,6-diaminopimeloyl-D-alanyl-D-alanine => Undecaprenyl-diphospho-N-acetylmuramoyl-(N-acetylglucosamine)-L-alanyl-D-glutamyl-meso-2,6-diaminopimeloyl-D-alanyl-D-alanine. Undecaprenyl-diphospho-N-acetylmuramoyl-L-alanyl-D-glutamyl-meso-2,6-diaminopimeloyl-D-alanyl-D-alanine + UDP-N-acetyl-alpha-D-glucosamine <=> Undecaprenyl-diphospho-N-acetylmuramoyl-(N-acetylglucosamine)-L-alanyl-D-glutamyl-meso-2,6-diaminopimeloyl-D-alanyl-D-alanine + UDP (R05032, EC 2.4.1.227). Catalysed by UDP-N-acetylglucosamine--N-acetylmuramyl-(pentapeptide) pyrophosphoryl-undecaprenol N-acetylglucosamine transferase: murG.
- UDP-N-acetyl-3-(1-carboxyvinyl)-D-glucosamine => UDP-N-acetylmuramate. UDP-N-acetylmuramate + NADP+ <=> UDP-N-acetyl-3-(1-carboxyvinyl)-D-glucosamine + NADPH + H+ (R03192, EC 1.3.1.98). Catalysed by UDP-N-acetylmuramate dehydrogenase: murB.
- D-Alanine <=> D-Alanyl-D-alanine. ATP + 2 D-Alanine <=> ADP + Orthophosphate + D-Alanyl-D-alanine (R01150, EC 6.3.2.4). Catalysed by D-alanine-D-alanine ligase: DR90_1621.
- trans,trans-Farnesyl diphosphate => di-trans,poly-cis-Undecaprenyl diphosphate. trans,trans-Farnesyl diphosphate + 8 Isopentenyl diphosphate <=> di-trans,poly-cis-Undecaprenyl diphosphate + 8 Diphosphate (R06447, EC 2.5.1.31). Catalysed by undecaprenyl diphosphate synthase: uppS (DR90_1380).
- di-trans,poly-cis-Undecaprenyl diphosphate => di-trans,poly-cis-Undecaprenyl phosphate. di-trans,poly-cis-Undecaprenyl diphosphate + H2O <=> di-trans,poly-cis-Undecaprenyl phosphate + Orthophosphate (R05627, EC 3.6.1.27). Catalysed by undecaprenyl-diphosphatase: uppP (DR90_581).

[Other genes on the map]
- mtgA (DR90_751): monofunctional biosynthetic peptidoglycan transglycosylase [K03814; EC 2.4.99.28]
- DR90_1467: penicillin-binding , 1A family protein [K05366; EC 2.4.99.28, 3.4.16.4]
- mrcB (DR90_1300): penicillin-binding protein 1B [K05365; EC 2.4.99.28, 3.4.16.4]
- DR90_403: cell cycle family protein [K03588; EC 2.4.99.28]
- DR90_187: penicillin binding transpeptidase domain protein [K03587; EC 3.4.16.4]
